Cardiolipin Biosynthesis CL(18:2(9Z,12Z)/22:5(7Z,10Z,13Z,16Z,19Z)/14:0/20:2(11Z,14Z)) (PW302409)

Organism: Mus musculus
Category: Metabolic
Propagated by homology from PW220361

Description
Cardiolipin (CL) is an important component of the inner mitochondrial membrane where it constitutes about 20% of the total lipid composition. It is essential for the optimal function of numerous enzymes that are involved in mitochondrial energy metabolism (Wikipedia). Cardiolipin biosynthesis occurs mainly in the mitochondria, but there also exists an alternative synthesis route for CDP-diacylglycerol that takes place in the endoplasmic reticulum. This second route may supplement this pathway. All membrane-localized enzymes are coloured dark green in the image. First, dihydroxyacetone phosphate (or glycerone phosphate) from glycolysis is used by the cytosolic enzyme glycerol-3-phosphate dehydrogenase [NAD(+)] to synthesize sn-glycerol 3-phosphate. Second, the mitochondrial outer membrane enzyme glycerol-3-phosphate acyltransferase esterifies an acyl-group to the sn-1 position of sn-glycerol 3-phosphate to form 1-acyl-sn-glycerol 3-phosphate (lysophosphatidic acid or LPA). Third, the enzyme 1-acyl-sn-glycerol-3-phosphate acyltransferase converts LPA into phosphatidic acid (PA or 1,2-diacyl-sn-glycerol 3-phosphate) by esterifying an acyl-group to the sn-2 position of the glycerol backbone. PA is then transferred to the inner mitochondrial membrane to continue cardiolipin synthesis. Fourth, magnesium-dependent phosphatidate cytidylyltransferase catalyzes the conversion of PA into CDP-diacylglycerol. Fifth, CDP-diacylglycerol--glycerol-3-phosphate 3-phosphatidyltransferase synthesizes phosphatidylglycerophosphate (PGP). Sixth, phosphatidylglycerophosphatase and protein-tyrosine phosphatase dephosphorylates PGP to form phosphatidylglycerol (PG). Last, cardiolipin synthase catalyzes the synthesis of cardiolipin by transferring a phosphatidyl group from a second CDP-diacylglycerol to PG. It requires a divalent metal cation cofactor.

Proteins
Glycerol-3-phosphate dehydrogenase [NAD(+)], cytoplasmic (Gpd1, P13707); Glycerol-3-phosphate dehydrogenase [NAD(+)], cytoplasmic (Gpd1, Q5DTS5); 1-Acyl-sn-glycerol-3-phosphate acyltransferase epsilon (Agpat5, Q9D1E8); 1-acyl-sn-glycerol-3-phosphate acyltransferase epsilon (Agpat5, Q8CGN6); Phosphatidate cytidylyltransferase 2 (Cds2, Q99L43); Phosphatidate cytidylyltransferase 2 (Cds2, Q6NSU1); CDP-diacylglycerol--glycerol-3-phosphate 3-phosphatidyltransferase, mitochondrial (Pgs1, Q8BHF7); CDP-diacylglycerol--glycerol-3-phosphate 3-phosphatidyltransferase, mitochondrial (Pgs1, Q8R4R7); Phosphatidylglycerophosphatase and protein-tyrosine phosphatase 1 (Ptpmt1, Q66GT5); Phosphatidylglycerophosphatase and protein-tyrosine phosphatase 1 (Ptpmt1, Q9D622); Glycerol-3-phosphate acyltransferase; Cardiolipin synthase

Genes in the diagram
Gpam, Crls1

Metabolites
CDP-DG(18:2(9Z,12Z)/22:5(7Z,10Z,13Z,16Z,19Z)); Clupanodonoyl-CoA; Coenzyme A; Cytidine monophosphate; Cytidine triphosphate; Dihydroxyacetone phosphate; Glycerol 3-phosphate; Hydrogen Ion; Linoleoyl-CoA; LysoPA(18:2(9Z,12Z)/0:0); NAD; NADH; PA(18:2(9Z,12Z)/22:5(7Z,10Z,13Z,16Z,19Z)); PG(16:0/16:0); PGP(18:2(9Z,12Z)/22:5(7Z,10Z,13Z,16Z,19Z)); Phosphate; Pyrophosphate; Water

Reactions among these elements
1. Dihydroxyacetone phosphate + NADH => Glycerol 3-phosphate + NAD; enzyme: Glycerol-3-phosphate dehydrogenase [NAD(+)], cytoplasmic (Gpd1)
2. Linoleoyl-CoA + Glycerol 3-phosphate => Coenzyme A + LysoPA(18:2(9Z,12Z)/0:0); enzyme: Glycerol-3-phosphate acyltransferase (Gpam), glycerol-3-phosphate acyltransferase
3. LysoPA(18:2(9Z,12Z)/0:0) + Clupanodonoyl-CoA => PA(18:2(9Z,12Z)/22:5(7Z,10Z,13Z,16Z,19Z)) + Coenzyme A; enzyme: 1-Acyl-sn-glycerol-3-phosphate acyltransferase epsilon (Agpat5)
4. Cytidine triphosphate + PA(18:2(9Z,12Z)/22:5(7Z,10Z,13Z,16Z,19Z)) => Pyrophosphate + CDP-DG(18:2(9Z,12Z)/22:5(7Z,10Z,13Z,16Z,19Z)); enzyme: Phosphatidate cytidylyltransferase 2 (Cds2)
5. CDP-DG(18:2(9Z,12Z)/22:5(7Z,10Z,13Z,16Z,19Z)) + Glycerol 3-phosphate => PGP(18:2(9Z,12Z)/22:5(7Z,10Z,13Z,16Z,19Z)) + Cytidine monophosphate; enzyme: CDP-diacylglycerol--glycerol-3-phosphate 3-phosphatidyltransferase, mitochondrial (Pgs1)